One subsystem of Lactobacillus rhamnosus strain Lrh22 (Tjmoutinho/Lactobacillus), a genome-scale metabolic model of Lacticaseibacillus rhamnosus: 7 reactions and 6 genes.
The model file names no subsystems; reactions are grouped by the subsystem or pathway that their identifiers have in BiGG, VMH, KEGG or MetaCyc, so a group may be only a fragment of its pathway.

1. L-Tyrosine:2-oxoglutarate aminotransferase, EC 2.6.1.1, 2.6.1.5, 2.6.1.57
   2-Oxoglutarate + L-Tyrosine ⇌ L-Glutamate + p-hydroxyphenylpyruvate  (cytosol)
   Genes: (47715_._144_._peg_._1121 or 47715_._144_._peg_._1924) or (47715_._144_._peg_._2955 or 47715_._144_._peg_._904) or (47715_._144_._peg_._1699 or 47715_._144_._peg_._1710)

2. S-adenosyl-L-methionine:3-(all-trans-octaprenyl)benzene-1,2-diol 2-O-methyltransferase, EC 2.1.1.222
   S-Adenosyl-L-methionine + 2-Octaprenyl-6-hydroxyphenol → S-Adenosyl-homocysteine + H+ + 2-Octaprenyl-6-methoxyphenol  (cytosol)

3. all-trans-octaprenyl-diphosphate:4-hydroxybenzoate 3-octaprenyltransferase, EC 2.5.1.-, 2.5.1.39
   4-Hydroxybenzoate + Farnesylfarnesylgeraniol → PPi + H+ + 3-Octaprenyl-4-hydroxybenzoate  (cytosol)

4. 3-octaprenyl-4-hydroxybenzoate carboxy-lyase, EC 4.1.1.-
   H+ + 3-Octaprenyl-4-hydroxybenzoate → CO2 + 2-Octaprenylphenol  (cytosol)

5. rxn03397_c, EC 2.1.1.201
   S-Adenosyl-L-methionine + 2-Octaprenyl-6-methoxy-1,4-benzoquinone → S-Adenosyl-homocysteine + H+ + 2-Octaprenyl-3-methyl-6-methoxy-1,4-benzoquinone  (cytosol)

6. 2-Octaprenyl-3-methyl-6-methoxy-1,4-benzoquinone ,NADPH2:oxygen oxidoreductase, EC 1.14.13.-
   NADPH + O2 + H+ + 2-Octaprenyl-3-methyl-6-methoxy-1,4-benzoquinone → H2O + NADP + 2-Octaprenyl-3-methyl-5-hydroxy-6-methoxy-1,4-benzoquinone  (cytosol)

7. 3-demethylubiquinone-9 3-o-methyltransferase, EC 2.1.1.64
   S-Adenosyl-L-methionine + 2-Octaprenyl-3-methyl-5-hydroxy-6-methoxy-1,4-benzoquinone → S-Adenosyl-homocysteine + H+ + Ubiquinone-8  (cytosol)

Genes: 47715_._144_._peg_._1121, 47715_._144_._peg_._1924, 47715_._144_._peg_._2955, 47715_._144_._peg_._904, 47715_._144_._peg_._1699, 47715_._144_._peg_._1710

Subsystem: Ubiquinone and other terpenoid-quinone biosynthesis